1676614.3 (emmamglass/ProbioticsAndWomensHealth): Citrate cycle (TCA cycle)
Organism: Xylanibacter rarus
4 reactions and 10 genes.
The model file names no subsystems; reactions are grouped by the subsystem or pathway that their identifiers have in BiGG, VMH, KEGG or MetaCyc, so a group may be only a fragment of its pathway.
Gene identifiers with a prefix, such as poc:NCTC13071_00919, appear to be sequence matches in KEGG and can belong to other species.

1. Pyruvic Carboxylase (rxn28116_c), EC 6.4.1.1
   H2CO3 + ATP + Pyruvate → ADP + Phosphate + Oxaloacetate + H+  (cytosol)
   Genes: poc:NCTC13071_00919 or acou:A5CBH24_22560 or afd:Alfi_2971

2. Malate Dehydrogenase (Nad) (rxn34245_c), EC 1.1.1.299, 1.1.1.37
   NAD + L-Malate ⇌ NADH + Oxaloacetate + H+  (cytosol)
   Genes: peo:AS203_10025

3. Complex_II (rxn30643_c), EC 1.3.5.1
   Succinate + Q ⇌ Fumarate + QH2  (cytosol)
   Genes: caba:SBC2_75270 or pit:PIN17_A0522 or peo:AS203_11950 or smul:SMUL_3018 or pro:HMPREF0669_00938

4. Fumarate Hydratase (rxn33856_c), EC 4.2.1.2
   L-Malate ⇌ H2O + Fumarate  (cytosol)
   Genes: peo:AS203_06530